One subsystem of 698954.3 (emmamglass/bacterialvaginosis_interactions), a genome-scale metabolic model of Gardnerella vaginalis 6420B: 63 reactions and 51 genes.
The model file names no subsystems; reactions are grouped by the subsystem or pathway that their identifiers have in BiGG, VMH, KEGG or MetaCyc, so a group may be only a fragment of its pathway.
Gene identifiers with a prefix, such as gva:HMPREF0424_0272, appear to be sequence matches in KEGG and can belong to other species.

1. Atp:Damp Phosphotransferase, EC 2.7.4.11, 2.7.4.3
   dAMP + ATP + H+ ⇌ dADP + ADP  (cytosol)
   Genes: gva:HMPREF0424_0272

2. 2'-Deoxyadenosine 5'-diphosphate:oxidized-thioredoxin, EC 1.17.4.1
   ADP + trdrd ⇌ H2O + dADP + trdox  (cytosol)
   Genes: gvg:HMPREF0421_21333 or kcr:Kcr_0134 or gva:HMPREF0424_0177

3. dATP:pyruvate 2-O-phosphotransferase, EC 2.7.1.40
   Phosphoenolpyruvate + H+ + dADP ⇌ dATP + Pyruvate  (cytosol)
   Genes: gva:HMPREF0424_0607

4. GTP:pyruvate 2-O-phosphotransferase, EC 2.7.1.40
   GDP + Phosphoenolpyruvate + H+ ⇌ Pyruvate + GTP  (cytosol)
   Genes: gva:HMPREF0424_0607

5. dATP:pyruvate O2-phosphotransferase, EC 2.7.1.40
   Phosphoenolpyruvate + H+ + dGDP ⇌ Pyruvate + dGTP  (cytosol)
   Genes: gva:HMPREF0424_0607

6. 2'-Deoxyguanosine 5'-triphosphate diphosphohydrolase, EC 3.6.1.-, 3.6.1.19
   dGTP + H2O → PPi + 2 H+ + dGMP  (cytosol)
   Genes: cst:CLOST_0588 or gva:HMPREF0424_0340

7. Dgmp Phosphotransferase, EC 2.7.4.12, 2.7.4.8
   ATP + H+ + dGMP ⇌ ADP + dGDP  (cytosol)
   Genes: gva:HMPREF0424_0915

8. 2'-Deoxyguanosine 5'-diphosphate:oxidized-thioredoxin, EC 1.17.4.1
   GDP + trdrd ⇌ H2O + dGDP + trdox  (cytosol)
   Genes: gvg:HMPREF0421_21333 or kcr:Kcr_0134 or gva:HMPREF0424_0177

9. 2'-Deoxyguanosine 5'-monophosphate phosphohydrolase, EC 3.1.3.5
   H2O + dGMP → Deoxyguanosine + Phosphate  (cytosol)
   Genes: bana:BARAN1_0251

10. dGTP triphosphohydrolase, EC 3.1.5.1
   H2O + dGTP ⇌ Triphosphate + Deoxyguanosine + H+  (cytosol)
   Genes: gva:HMPREF0424_1051

11. Adenylokinase, EC 2.7.4.3
   ATP + AMP + H+ ⇌ 2 ADP  (cytosol)
   Genes: gva:HMPREF0424_0272

12. 3.6.4.9-RXN, EC 3.6.1.15, 3.6.1.3, 3.6.1.5
   H2O + ATP → ADP + Phosphate + H+  (cytosol)
   Genes: opr:Ocepr_0567 or cmq:B840_02390 or sta:STHERM_c14920 or cki:Calkr_2296

13. Phosphoribosylaminoimidazole-Succinocarboxamide Synthetase, EC 6.3.2.6
   L-Aspartate + 5'-Phosphoribosyl-4-carboxy-5-aminoimidazole + ATP → SAICAR + ADP + Phosphate + 2 H+  (cytosol)
   Genes: gva:HMPREF0424_1030

14. 6-N-(1,2-Dicarboxyethyl)Amp Amp-Lyase, EC 4.3.2.2
   SAICAR ⇌ Fumarate + AICAR  (cytosol)
   Genes: gva:HMPREF0424_0707

15. 6-N-(1,2-dicarboxyethyl)AMP AMP-lyase, EC 4.3.2.2
   Adenylosuccinate ⇌ AMP + Fumarate  (cytosol)
   Genes: gva:HMPREF0424_0707

16. 10-Formyltetrahydrofolate:5'-phosphoribosyl-5-amino-4-, EC 2.1.2.3
   10-Formyltetrahydrofolate + AICAR ⇌ FAICAR + Tetrahydrofolate  (cytosol)
   Genes: gva:HMPREF0424_0832

17. Phosphoribosylglycinamide Formyltransferase, EC 2.1.2.2
   10-Formyltetrahydrofolate + GAR ⇌ H+ + Tetrahydrofolate + N-Formyl-GAR  (cytosol)
   Genes: gva:HMPREF0424_1029

18. Phosphoribosylformylglycinamidine Synthase, EC 6.3.5.3
   H2O + ATP + L-Glutamine + N-Formyl-GAR → ADP + Phosphate + L-Glutamate + H+ + 5'-Phosphoribosylformylglycinamidine  (cytosol)
   Genes: gva:HMPREF0424_1031

19. Phosphoribosylformylglycinamidine Cyclo-Ligase, EC 6.3.3.1
   5'-Phosphoribosylformylglycinamidine + ATP ⇌ AIR + ADP + Phosphate + H+  (cytosol)
   Genes: gva:HMPREF0424_1033 or erm:EYR00_11420

20. 5-Amino-1-(5-Phospho-D-Ribosyl)Imidazole:Carbon-Dioxide Ligase (Adp-Forming), EC 6.3.4.18
   ATP + H2CO3 + AIR → 5-phosphoribosyl-5-carboxyaminoimidazole + ADP + Phosphate + 2 H+  (cytosol)
   Genes: gva:HMPREF0424_1039

21. IMP 1,2-hydrolase (decyclizing), EC 2.1.2.3, 3.5.4.10
   FAICAR → H2O + IMP  (cytosol)
   Genes: gva:HMPREF0424_0832

22. IMP dehydrogenase, EC 1.1.1.205
   IMP + H2O + NAD ⇌ XMP + NADH + H+  (cytosol)
   Genes: gva:HMPREF0424_0814 or gva:HMPREF0424_1082

23. Xanthosine 5'-Phosphate Phosphohydrolase, EC 3.1.3.5
   H2O + XMP → Xanthosine + Phosphate  (cytosol)
   Genes: bana:BARAN1_0251

24. RXN0-363, EC 3.2.2.1, 3.2.2.8
   H2O + Xanthosine ⇌ D-Ribose + XAN  (cytosol)
   Genes: gvg:HMPREF0421_21146

25. Xmp:Pyrophosphate Phosphoribosyltransferase, EC 2.4.2.22, 2.4.2.8
   XAN + PRPP → PPi + H+ + XMP  (cytosol)
   Genes: gva:HMPREF0424_1133 or gva:HMPREF0424_0364

26. Gmp Synthetase, EC 6.3.4.1, 6.3.5.2
   ATP + NH3 + XMP → PPi + AMP + 3 H+ + GMP  (cytosol)
   Genes: gva:HMPREF0424_0626

27. Guanylate Kinase, EC 2.7.4.8
   GMP + ATP + H+ ⇌ GDP + ADP  (cytosol)
   Genes: gva:HMPREF0424_0915

28. 5'-AMP nucleotidase, EC 3.1.3.5
   H2O + GMP ⇌ Guanosine + Phosphate  (cytosol)
   Genes: bana:BARAN1_0251

29. Guanosine ribohydrolase, EC 3.2.2.1
   H2O + Guanosine ⇌ Guanine + beta-D-Ribofuranose  (cytosol)
   Genes: gvg:HMPREF0421_21146

30. Diphosphate 5-Phospho-Alpha-D-Ribosyltransferase, EC 2.4.2.22, 2.4.2.7, 2.4.2.8
   Guanine + PRPP → PPi + H+ + GMP  (cytosol)
   Genes: gva:HMPREF0424_1133 or gva:HMPREF0424_0834 or syf:Synpcc7942_2454 or gva:HMPREF0424_0364

31. Guanine Deaminase, EC 3.5.4.3
   H2O + H+ + Guanine → NH3 + XAN  (cytosol)
   Genes: rru:Rru_A0650

32. Inosinase, EC 3.2.2.1, 3.2.2.2
   H2O + Inosine ⇌ HYXN + beta-D-Ribofuranose  (cytosol)
   Genes: gvg:HMPREF0421_21146

33. Hypoxanthine Phosphoribosyltransferase, EC 2.4.2.8
   HYXN + PRPP → PPi + H+ + IMP  (cytosol)
   Genes: gva:HMPREF0424_1133

34. ADENYLOSUCCINATE-SYNTHASE-RXN, EC 6.3.4.4
   GTP + L-Aspartate + IMP → Adenylosuccinate + Phosphate + GDP + 2 H+  (cytosol)
   Genes: gva:HMPREF0424_0115

35. 5'-AMP nucleotidase, EC 3.1.3.5, 3.1.3.99
   H2O + IMP ⇌ Inosine + Phosphate  (cytosol)
   Genes: bana:BARAN1_0251

36. N-Ribosyladenine Ribohydrolase, EC 3.2.2.1, 3.2.2.7
   H2O + Adenosine ⇌ Adenine + beta-D-Ribofuranose  (cytosol)
   Genes: gvg:HMPREF0421_21146

37. ADENPRIBOSYLTRAN-RXN, EC 2.4.2.7, 2.4.2.8
   Adenine + PRPP → PPi + AMP + H+  (cytosol)
   Genes: gva:HMPREF0424_1133 or gva:HMPREF0424_0834 or syf:Synpcc7942_2454

38. Amp Phosphoribohydrolase, EC 3.2.2.4
   H2O + AMP ⇌ alpha-D-Ribose 5-phosphate + Adenine  (cytosol)
   Genes: xpo:XPG1_2741

39. GMP synthase, EC 6.3.5.2
   H2O + ATP + L-Glutamine + XMP → PPi + AMP + L-Glutamate + 3 H+ + GMP  (cytosol)
   Genes: gva:HMPREF0424_0626

40. 2'-Deoxyinosine-5'-triphosphate pyrophosphohydrolase, EC 3.6.1.-, 3.6.1.19
   dITP + H2O → dIMP + PPi + 2 H+  (cytosol)
   Genes: cst:CLOST_0588 or gva:HMPREF0424_0340

41. GTP diphosphohydrolase (diphosphate-forming), EC 3.6.1.19, 3.6.1.8
   H2O + GTP → PPi + 2 H+ + GMP  (cytosol)
   Genes: cst:CLOST_0588 or gva:HMPREF0424_0340

42. Inosine 5'-triphosphate pyrophosphohydrolase, EC 3.6.1.-, 3.6.1.19, 3.6.1.8
   ITP + H2O → PPi + 2 H+ + IMP  (cytosol)
   Genes: cst:CLOST_0588 or gva:HMPREF0424_0340

43. Allantoinase, EC 3.5.2.5
   (S)-(+)-allantoin + H2O → Allantoate + H+  (cytosol)
   Genes: gva:HMPREF0424_0775

44. Allantoate deiminase, EC 3.5.3.9
   H2O + 2 H+ + Allantoate ⇌ Ureidoglycine + CO2 + NH3  (cytosol)
   Genes: gva:HMPREF0424_0773

45. 5'-Nucleotidase, EC 3.1.3.5
   H2O + AMP → Adenosine + Phosphate  (cytosol)
   Genes: bana:BARAN1_0251

46. 2'-Deoxyadenosine 5'-monophosphate phosphohydrolase, EC 3.1.3.5
   H2O + dAMP → Deoxyadenosine + Phosphate  (cytosol)
   Genes: bana:BARAN1_0251

47. 1-(5'-Phosphoribosyl)-5-Amino-4-Imidazolecarboxamide:Pyrophosphate Phosphoribosyltransferase, EC 2.4.2.7
   5-Amino-4-imidazolecarboxyamide + PRPP → AICAR + PPi + H+  (cytosol)
   Genes: gva:HMPREF0424_0834 or syf:Synpcc7942_2454

48. Glutamine Ribosylpyrophosphate 5-Phosphate Amidotransferase, EC 2.4.2.14
   H2O + L-Glutamine + PRPP → 5-Phosphoribosylamine + PPi + L-Glutamate + H+  (cytosol)
   Genes: gva:HMPREF0424_1032

49. Phosphoribosylglycinamide Synthetase, EC 6.3.4.13
   ATP + Glycine + 5-Phosphoribosylamine → ADP + Phosphate + H+ + GAR  (cytosol)
   Genes: gva:HMPREF0424_1034

50. Gtp Diphosphokinase, EC 2.7.6.5
   ATP + GTP ⇌ Guanosine 5'-triphosphate,3'-diphosphate + AMP + 2 H+  (cytosol)
   Genes: gva:HMPREF0424_1091 or gva:HMPREF0424_0704

51. Guanosine-5'-Triphosphate,3'-Diphosphate Pyrophosphatase, EC 3.6.1.11, 3.6.1.40
   H2O + Guanosine 5'-triphosphate,3'-diphosphate → Guanosine 3',5'-bis(diphosphate) + Phosphate + H+  (cytosol)
   Genes: gva:HMPREF0424_0667

52. Guanosine-3',5'-bis(diphosphate) 3'-pyrophosphohydrolase, EC 3.1.7.2
   H2O + Guanosine 3',5'-bis(diphosphate) → PPi + GDP  (cytosol)
   Genes: gva:HMPREF0424_0704

53. Sulfate Adenylyltransferase, EC 2.7.7.4
   APS + PPi → ATP + Sulfate  (cytosol)
   Genes: gak:X907_0578 or azt:TSH58p_03810 or rpe:RPE_1761 or abq:ABAZ39_06030

54. Adenylylsulfate Kinase, EC 2.7.1.25
   ATP + APS ⇌ 3-phosphoadenylylsulfate + ADP + H+  (cytosol)
   Genes: gak:X907_0578 or azt:TSH58p_03810 or rpe:RPE_1761 or abq:ABAZ39_06030

55. Adenylate Cyclase, Nucleus, EC 4.6.1.1
   ATP → cAMP + PPi + H+  (cytosol)
   Genes: ter:Tery_3412 or arp:NIES39_A07050 or lfs:HFV01_24045 or aba:Acid345_2395

56. Guanylate Cyclase, Nucleus, EC 4.6.1.1, 4.6.1.2
   GTP → cGMP + PPi + H+  (cytosol)
   Genes: ter:Tery_3412 or arp:NIES39_A07050 or lfs:HFV01_24045 or aba:Acid345_2395

57. APS:ATP adenylyltransferase, EC 2.7.7.53
   ATP + APS → AppppA + Sulfate + H+  (cytosol)
   Genes: noy:EXE57_16890

58. P1,P4-Bis(5'-Adenosyl)-Tetraphosphate Adenylohydrolase, EC 3.6.1.17, 3.6.1.61
   H2O + AppppA ⇌ ATP + AMP + H+  (cytosol)
   Genes: pas:Pars_2202

59. ADP:ATP adenylyltransferase, EC 2.7.7.53
   ATP + ADP → Phosphate + H+ + AppppA  (cytosol)
   Genes: noy:EXE57_16890

60. P1,P4-Bis(5'-nucleosyl)-tetraphosphate nucleotidohydrolase, EC 3.6.1.17
   XppppX + H2O → H+ + XMP + XTP  (cytosol)
   Genes: pas:Pars_2202

61. XTP pyrophosphohydrolase, EC 3.6.1.-, 3.6.1.19, 3.6.1.66
   XTP + H2O → PPi + 2 H+ + XMP  (cytosol)
   Genes: cst:CLOST_0588 or gva:HMPREF0424_0340

62. Bis(5'-Nucleosyl)-Tetraphosphatase (Asymmetrical), EC 3.6.1.17
   GppppG + H2O → GTP + H+ + GMP  (cytosol)
   Genes: pas:Pars_2202

63. 5-carboxyamino-1-(5-phospho-D-ribosyl)imidazole carboxymutase, EC 5.4.99.18
   5'-Phosphoribosyl-4-carboxy-5-aminoimidazole → H+ + 5-phosphoribosyl-5-carboxyaminoimidazole  (cytosol)
   Genes: gva:HMPREF0424_1038

Genes: gva:HMPREF0424_0915, gva:HMPREF0424_0272, opr:Ocepr_0567, cmq:B840_02390, sta:STHERM_c14920, cki:Calkr_2296, gva:HMPREF0424_1030, gva:HMPREF0424_0814, gva:HMPREF0424_1082, gva:HMPREF0424_0115, gvg:HMPREF0421_21333, kcr:Kcr_0134, gva:HMPREF0424_0177, cst:CLOST_0588, gva:HMPREF0424_0340, gva:HMPREF0424_0775, bana:BARAN1_0251, gva:HMPREF0424_1033, erm:EYR00_11420, gva:HMPREF0424_1133, gva:HMPREF0424_0834, syf:Synpcc7942_2454, gva:HMPREF0424_0364, gva:HMPREF0424_1032, gva:HMPREF0424_1091, gva:HMPREF0424_0704, gva:HMPREF0424_0667, rru:Rru_A0650, gak:X907_0578, azt:TSH58p_03810, rpe:RPE_1761, abq:ABAZ39_06030, ter:Tery_3412, arp:NIES39_A07050, lfs:HFV01_24045, aba:Acid345_2395, gva:HMPREF0424_0832, gva:HMPREF0424_1051, xpo:XPG1_2741, gvg:HMPREF0421_21146, gva:HMPREF0424_0626, gva:HMPREF0424_1029, noy:EXE57_16890, gva:HMPREF0424_0707, gva:HMPREF0424_1034, gva:HMPREF0424_0773, gva:HMPREF0424_1039, gva:HMPREF0424_0607, pas:Pars_2202, gva:HMPREF0424_1031, gva:HMPREF0424_1038

Subsystem: Purine metabolism